De Novo Triacylglycerol Biosynthesis TG(18:1(11Z)/16:0/22:2(13Z,16Z)) (SMP0154735)

Organism: Bos taurus
Category: Metabolite Pathway / Metabolic
Propagated by homology from SMP0021703

Summary
A triglyceride (TG, triacylglycerol, TAG, or triacylglyceride) is an ester derived from glycerol and three fatty acids. Triglycerides are the main constituents of body fat in humans and other animals, as well as vegetable fat. They are also present in the blood to enable the bidirectional transference of adipose fat and blood glucose from the liver, and are a major component of human skin oils. (Wikipedia) De novo biosynthesis of triglycerides is also known as the phosphatidic acid pathway, and it is mainly associated with the liver and adipose tissue. All membrane-localized enzymes are coloured dark green in the image. First, dihydroxyacetone phosphate (or glycerone phosphate) from glycolysis is used by the cytosolic enzyme glycerol-3-phosphate dehydrogenase [NAD(+)] to synthesize sn-glycerol 3-phosphate. Second, the mitochondrial outer membrane enzyme glycerol-3-phosphate acyltransferase esterifies an acyl-group to the sn-1 position of sn-glycerol 3-phosphate to form 1-acyl-sn-glycerol 3-phosphate (lysophosphatidic acid or LPA). The next three steps are localized to the endoplasmic reticulum membrane. The enzyme 1-acyl-sn-glycerol-3-phosphate acyltransferase converts LPA into phosphatidic acid (1,2-diacyl-sn-glycerol 3-phosphate) by esterifying an acyl-group to the sn-2 position of the glycerol backbone. Next, magnesium-dependent phosphatidate phosphatase catalyzes the conversion of phosphatidic acid into diacylglycerol. Last, the enzyme diacylglycerol O-acyltransferase synthesizes triacylglycerol from diacylglycerol and a fatty acyl-CoA.

Proteins
Glycerol-3-phosphate dehydrogenase [NAD(+)], cytoplasmic (GPD1, Q5EA88)

Metabolites
cis-Vaccenoyl-CoA; Coenzyme A; DG(18:1(11Z)/16:0/0:0); Dihydroxyacetone phosphate; Docosadienoyl-CoA; Glycerol 3-phosphate; Hydrogen Ion; LysoPA(18:1(11Z)/0:0); NAD; NADH; PA(18:1(11Z)/16:0); Phosphate; TG(18:1(11Z)/16:0/22:2(13Z,16Z)); Water

Reactions among these elements
1. PA(18:1(11Z)/16:0) + Water => DG(18:1(11Z)/16:0/0:0) + Phosphate; catalyst: Phosphatidate phosphatase
2. DG(18:1(11Z)/16:0/0:0) + Docosadienoyl-CoA => TG(18:1(11Z)/16:0/22:2(13Z,16Z)) + Coenzyme A; catalyst: Diacylglycerol O-acyltransferase
3. Dihydroxyacetone phosphate + NADH => Glycerol 3-phosphate + NAD; catalyst: Glycerol-3-phosphate dehydrogenase [NAD(+)], cytoplasmic (GPD1)
4. cis-Vaccenoyl-CoA + Glycerol 3-phosphate => Coenzyme A + LysoPA(18:1(11Z)/0:0); catalyst: Glycerol-3-phosphate acyltransferase (GNPAT), glycerol-3-phosphate acyltransferase

References
PMID 16305752, PMID 16276094, PMID 11860120, PMID 19393038, PMID 11827942, PMID 12077321